One subsystem of Gut microbiome atlas model msp_0096, a genome-scale metabolic model of Bacteroides sp. CAG:443 (metagenomic species pangenome msp_0096): 8 reactions.
The model file names no subsystems; reactions are grouped by the subsystem or pathway that their identifiers have in BiGG, VMH, KEGG or MetaCyc, so a group may be only a fragment of its pathway.

1. ATP:D-glucose 6-phosphotransferase, EC 2.7.1.1, 2.7.1.2
   ATP + D-Glucose => ADP + D-glucose-6-phosphate  (cytosol)

2. 1D-myo-inositol-3-phosphate lyase (isomerizing), EC 5.5.1.4
   D-glucose-6-phosphate <=> Inositol 3-phosphate  (cytosol)

3. 1D-myo-Inositol 3-phosphate phosphahydrolase, EC 3.1.3.25
   H2O + Inositol 3-phosphate => Phosphate + H+ + L-Inositol  (cytosol)

4. myo-Inositol:NAD+ 2-oxidoreductase, EC 1.1.1.18
   NADH + H+ + 2-Inosose => NAD + L-Inositol  (cytosol)

5. dTTP:alpha-D-glucose-1-phosphate thymidylyltransferase, EC 2.7.7.24, 2.7.7.33
   Glucose-1-phosphate + TTP <=> PPi + dTDPglucose  (cytosol)

6. dTDPglucose 4,6-hydro-lyase, EC 4.2.1.46
   dTDPglucose => H2O + dTDP-4-oxo-6-deoxy-D-glucose  (cytosol)

7. dTDP-4-dehydro-6-deoxy-D-glucose 3,5-epimerase, EC 5.1.3.13
   dTDP-4-oxo-6-deoxy-D-glucose <=> dTDP-4-oxo-L-rhamnose  (cytosol)

8. dTDP-6-deoxy-L-mannose:NADP+ 4-oxidoreductase, EC 1.1.1.133
   NADPH + H+ + dTDP-4-oxo-L-rhamnose => NADP + dTDP-rhamnose  (cytosol)

Subsystem: Streptomycin biosynthesis